Saccharomyces_cerevisiae (Yeast-Species-GEMs, yeastGEM): Glycerophospholipid metabolism (part 3 of 4)
Organism: Saccharomyces cerevisiae
572 reactions and 41 genes.

reaction | equation | compartment | EC | gene rule | PMID
MLCL (1-16:0, 2-16:1, 4-16:1):PC (1-16:1, 2-16:1) acyltransferase, mitochondrial membrane | monolysocardiolipin (1-16:0, 2-16:1, 4-16:1) + phosphatidylcholine (1-16:1, 2-16:1) ⇌ cardiolipin (1-16:0, 2-16:1, 3-16:1, 4-16:1) + 1-acylglycerophosphocholine (16:1) | mitochondrial membrane | 2.3.1.23 | TAZ1 | -
MLCL (1-16:0, 2-16:1, 4-16:1):PC (1-18:1, 2-16:1) acyltransferase, mitochondrial membrane | monolysocardiolipin (1-16:0, 2-16:1, 4-16:1) + phosphatidylcholine (1-18:1, 2-16:1) ⇌ cardiolipin (1-16:0, 2-16:1, 3-16:1, 4-16:1) + 1-acylglycerophosphocholine (18:1) | mitochondrial membrane | 2.3.1.23 | TAZ1 | -
MLCL (2-18:1, 3-16:0, 4-18:1):PC (1-18:1, 2-18:1) acyltransferase, mitochondrial membrane | monolysocardiolipin (2-18:1, 3-16:0, 4-18:1) + phosphatidylcholine (1-18:1, 2-18:1) ⇌ 1-acylglycerophosphocholine (18:1) + cardiolipin (1-18:1, 2-18:1, 3-16:0, 4-18:1) | mitochondrial membrane | 2.3.1.23 | TAZ1 | -
MLCL (2-18:1, 3-16:1, 4-18:1):PC (1-18:1, 2-18:1) acyltransferase, mitochondrial membrane | monolysocardiolipin (2-18:1, 3-16:1, 4-18:1) + phosphatidylcholine (1-18:1, 2-18:1) ⇌ 1-acylglycerophosphocholine (18:1) + cardiolipin (1-18:1, 2-18:1, 3-16:1, 4-18:1) | mitochondrial membrane | 2.3.1.23 | TAZ1 | -
MLCL (1-16:0, 2-16:1, 4-16:1):PC (1-18:1, 2-18:1) acyltransferase, mitochondrial membrane | monolysocardiolipin (1-16:0, 2-16:1, 4-16:1) + phosphatidylcholine (1-18:1, 2-18:1) ⇌ cardiolipin (1-16:0, 2-16:1, 3-18:1, 4-16:1) + 1-acylglycerophosphocholine (18:1) | mitochondrial membrane | 2.3.1.23 | TAZ1 | -
CL (1-16:0, 2-16:1, 3-18:1, 4-16:1) phospholipase (1-position), mitochondrial membrane | H2O + cardiolipin (1-16:0, 2-16:1, 3-18:1, 4-16:1) → H+ + palmitate + monolysocardiolipin (2-16:1, 3-18:1, 4-16:1) | mitochondrial membrane | 3.5.1.- | CLD1 | -
MLCL (1-16:0, 2-16:1, 4-16:1):PC (1-16:0, 2-18:1) acyltransferase, mitochondrial membrane | monolysocardiolipin (1-16:0, 2-16:1, 4-16:1) + phosphatidylcholine (1-16:0, 2-18:1) ⇌ cardiolipin (1-16:0, 2-16:1, 3-18:1, 4-16:1) + 1-acylglycerophosphocholine (16:0) | mitochondrial membrane | 2.3.1.23 | TAZ1 | -
MLCL (1-16:0, 2-16:1, 4-16:1):PC (1-16:1, 2-18:1) acyltransferase, mitochondrial membrane | monolysocardiolipin (1-16:0, 2-16:1, 4-16:1) + phosphatidylcholine (1-16:1, 2-18:1) ⇌ cardiolipin (1-16:0, 2-16:1, 3-18:1, 4-16:1) + 1-acylglycerophosphocholine (16:1) | mitochondrial membrane | 2.3.1.23 | TAZ1 | -
MLCL (1-16:0, 2-16:1, 4-16:1):PC (1-18:0, 2-18:1) acyltransferase, mitochondrial membrane | monolysocardiolipin (1-16:0, 2-16:1, 4-16:1) + phosphatidylcholine (1-18:0, 2-18:1) ⇌ cardiolipin (1-16:0, 2-16:1, 3-18:1, 4-16:1) + 1-acylglycerophosphocholine (18:0) | mitochondrial membrane | 2.3.1.23 | TAZ1 | -
MLCL (1-16:0, 2-16:1, 4-18:1):PC (1-18:0, 2-16:1) acyltransferase, mitochondrial membrane | monolysocardiolipin (1-16:0, 2-16:1, 4-18:1) + phosphatidylcholine (1-18:0, 2-16:1) ⇌ cardiolipin (1-16:0, 2-16:1, 3-16:1, 4-18:1) + 1-acylglycerophosphocholine (18:0) | mitochondrial membrane | 2.3.1.23 | TAZ1 | -
CL (1-16:0, 2-16:1, 3-16:1, 4-18:1) phospholipase (1-position), mitochondrial membrane | H2O + cardiolipin (1-16:0, 2-16:1, 3-16:1, 4-18:1) → H+ + palmitate + monolysocardiolipin (2-16:1, 3-16:1, 4-18:1) | mitochondrial membrane | 3.5.1.- | CLD1 | -
MLCL (1-16:0, 2-16:1, 4-18:1):PC (1-16:0, 2-16:1) acyltransferase, mitochondrial membrane | monolysocardiolipin (1-16:0, 2-16:1, 4-18:1) + phosphatidylcholine (1-16:0, 2-16:1) ⇌ cardiolipin (1-16:0, 2-16:1, 3-16:1, 4-18:1) + 1-acylglycerophosphocholine (16:0) | mitochondrial membrane | 2.3.1.23 | TAZ1 | -
MLCL (1-16:0, 2-16:1, 4-18:1):PC (1-16:1, 2-16:1) acyltransferase, mitochondrial membrane | monolysocardiolipin (1-16:0, 2-16:1, 4-18:1) + phosphatidylcholine (1-16:1, 2-16:1) ⇌ cardiolipin (1-16:0, 2-16:1, 3-16:1, 4-18:1) + 1-acylglycerophosphocholine (16:1) | mitochondrial membrane | 2.3.1.23 | TAZ1 | -
MLCL (1-16:0, 2-16:1, 4-18:1):PC (1-18:1, 2-16:1) acyltransferase, mitochondrial membrane | monolysocardiolipin (1-16:0, 2-16:1, 4-18:1) + phosphatidylcholine (1-18:1, 2-16:1) ⇌ cardiolipin (1-16:0, 2-16:1, 3-16:1, 4-18:1) + 1-acylglycerophosphocholine (18:1) | mitochondrial membrane | 2.3.1.23 | TAZ1 | -
MLCL (1-16:0, 2-16:1, 4-18:1):PC (1-18:1, 2-18:1) acyltransferase, mitochondrial membrane | monolysocardiolipin (1-16:0, 2-16:1, 4-18:1) + phosphatidylcholine (1-18:1, 2-18:1) ⇌ 1-acylglycerophosphocholine (18:1) + cardiolipin (1-16:0, 2-16:1, 3-18:1, 4-18:1) | mitochondrial membrane | 2.3.1.23 | TAZ1 | -
MLCL (1-16:1, 2-16:1, 4-18:1):PC (1-18:1, 2-18:1) acyltransferase, mitochondrial membrane | monolysocardiolipin (1-16:1, 2-16:1, 4-18:1) + phosphatidylcholine (1-18:1, 2-18:1) ⇌ 1-acylglycerophosphocholine (18:1) + cardiolipin (1-16:1, 2-16:1, 3-18:1, 4-18:1) | mitochondrial membrane | 2.3.1.23 | TAZ1 | -
MLCL (1-18:0, 2-16:1, 4-16:1):PC (1-18:1, 2-16:1) acyltransferase, mitochondrial membrane | monolysocardiolipin (1-18:0, 2-16:1, 4-16:1) + phosphatidylcholine (1-18:1, 2-16:1) ⇌ cardiolipin (1-18:0, 2-16:1, 3-16:1, 4-16:1) + 1-acylglycerophosphocholine (18:1) | mitochondrial membrane | 2.3.1.23 | TAZ1 | -
CL (1-18:0, 2-16:1, 3-16:1, 4-16:1) phospholipase (1-position), mitochondrial membrane | H2O + cardiolipin (1-18:0, 2-16:1, 3-16:1, 4-16:1) → H+ + monolysocardiolipin (2-16:1, 3-16:1, 4-16:1) + stearate | mitochondrial membrane | 3.5.1.- | CLD1 | -
MLCL (1-18:0, 2-16:1, 4-16:1):PC (1-16:0, 2-16:1) acyltransferase, mitochondrial membrane | monolysocardiolipin (1-18:0, 2-16:1, 4-16:1) + phosphatidylcholine (1-16:0, 2-16:1) ⇌ cardiolipin (1-18:0, 2-16:1, 3-16:1, 4-16:1) + 1-acylglycerophosphocholine (16:0) | mitochondrial membrane | 2.3.1.23 | TAZ1 | -
MLCL (1-18:0, 2-16:1, 4-16:1):PC (1-16:1, 2-16:1) acyltransferase, mitochondrial membrane | monolysocardiolipin (1-18:0, 2-16:1, 4-16:1) + phosphatidylcholine (1-16:1, 2-16:1) ⇌ cardiolipin (1-18:0, 2-16:1, 3-16:1, 4-16:1) + 1-acylglycerophosphocholine (16:1) | mitochondrial membrane | 2.3.1.23 | TAZ1 | -
MLCL (1-18:0, 2-16:1, 4-16:1):PC (1-18:0, 2-16:1) acyltransferase, mitochondrial membrane | monolysocardiolipin (1-18:0, 2-16:1, 4-16:1) + phosphatidylcholine (1-18:0, 2-16:1) ⇌ cardiolipin (1-18:0, 2-16:1, 3-16:1, 4-16:1) + 1-acylglycerophosphocholine (18:0) | mitochondrial membrane | 2.3.1.23 | TAZ1 | -
MLCL (1-16:0, 2-16:1, 4-18:1):PC (1-18:0, 2-18:1) acyltransferase, mitochondrial membrane | monolysocardiolipin (1-16:0, 2-16:1, 4-18:1) + phosphatidylcholine (1-18:0, 2-18:1) ⇌ 1-acylglycerophosphocholine (18:0) + cardiolipin (1-16:0, 2-16:1, 3-18:1, 4-18:1) | mitochondrial membrane | 2.3.1.23 | TAZ1 | -
MLCL (1-16:1, 2-16:1, 4-18:1):PC (1-18:0, 2-18:1) acyltransferase, mitochondrial membrane | monolysocardiolipin (1-16:1, 2-16:1, 4-18:1) + phosphatidylcholine (1-18:0, 2-18:1) ⇌ 1-acylglycerophosphocholine (18:0) + cardiolipin (1-16:1, 2-16:1, 3-18:1, 4-18:1) | mitochondrial membrane | 2.3.1.23 | TAZ1 | -
MLCL (1-18:0, 2-16:1, 4-16:1):PC (1-18:0, 2-18:1) acyltransferase, mitochondrial membrane | monolysocardiolipin (1-18:0, 2-16:1, 4-16:1) + phosphatidylcholine (1-18:0, 2-18:1) ⇌ cardiolipin (1-18:0, 2-16:1, 3-18:1, 4-16:1) + 1-acylglycerophosphocholine (18:0) | mitochondrial membrane | 2.3.1.23 | TAZ1 | -
CL (1-18:0, 2-16:1, 3-18:1, 4-16:1) phospholipase (1-position), mitochondrial membrane | H2O + cardiolipin (1-18:0, 2-16:1, 3-18:1, 4-16:1) → H+ + monolysocardiolipin (2-16:1, 3-18:1, 4-16:1) + stearate | mitochondrial membrane | 3.5.1.- | CLD1 | -
MLCL (1-18:0, 2-16:1, 4-16:1):PC (1-16:0, 2-18:1) acyltransferase, mitochondrial membrane | monolysocardiolipin (1-18:0, 2-16:1, 4-16:1) + phosphatidylcholine (1-16:0, 2-18:1) ⇌ cardiolipin (1-18:0, 2-16:1, 3-18:1, 4-16:1) + 1-acylglycerophosphocholine (16:0) | mitochondrial membrane | 2.3.1.23 | TAZ1 | -
MLCL (1-18:0, 2-16:1, 4-16:1):PC (1-16:1, 2-18:1) acyltransferase, mitochondrial membrane | monolysocardiolipin (1-18:0, 2-16:1, 4-16:1) + phosphatidylcholine (1-16:1, 2-18:1) ⇌ cardiolipin (1-18:0, 2-16:1, 3-18:1, 4-16:1) + 1-acylglycerophosphocholine (16:1) | mitochondrial membrane | 2.3.1.23 | TAZ1 | -
MLCL (1-18:0, 2-16:1, 4-16:1):PC (1-18:1, 2-18:1) acyltransferase, mitochondrial membrane | monolysocardiolipin (1-18:0, 2-16:1, 4-16:1) + phosphatidylcholine (1-18:1, 2-18:1) ⇌ cardiolipin (1-18:0, 2-16:1, 3-18:1, 4-16:1) + 1-acylglycerophosphocholine (18:1) | mitochondrial membrane | 2.3.1.23 | TAZ1 | -
MLCL (1-18:0, 2-16:1, 4-18:1):PC (1-18:1, 2-16:1) acyltransferase, mitochondrial membrane | monolysocardiolipin (1-18:0, 2-16:1, 4-18:1) + phosphatidylcholine (1-18:1, 2-16:1) ⇌ cardiolipin (1-18:0, 2-16:1, 3-16:1, 4-18:1) + 1-acylglycerophosphocholine (18:1) | mitochondrial membrane | 2.3.1.23 | TAZ1 | -
CL (1-18:0, 2-16:1, 3-16:1, 4-18:1) phospholipase (1-position), mitochondrial membrane | H2O + cardiolipin (1-18:0, 2-16:1, 3-16:1, 4-18:1) → H+ + monolysocardiolipin (2-16:1, 3-16:1, 4-18:1) + stearate | mitochondrial membrane | 3.5.1.- | CLD1 | -
MLCL (1-18:0, 2-16:1, 4-18:1):PC (1-16:0, 2-16:1) acyltransferase, mitochondrial membrane | monolysocardiolipin (1-18:0, 2-16:1, 4-18:1) + phosphatidylcholine (1-16:0, 2-16:1) ⇌ cardiolipin (1-18:0, 2-16:1, 3-16:1, 4-18:1) + 1-acylglycerophosphocholine (16:0) | mitochondrial membrane | 2.3.1.23 | TAZ1 | -
MLCL (1-18:0, 2-16:1, 4-18:1):PC (1-16:1, 2-16:1) acyltransferase, mitochondrial membrane | monolysocardiolipin (1-18:0, 2-16:1, 4-18:1) + phosphatidylcholine (1-16:1, 2-16:1) ⇌ cardiolipin (1-18:0, 2-16:1, 3-16:1, 4-18:1) + 1-acylglycerophosphocholine (16:1) | mitochondrial membrane | 2.3.1.23 | TAZ1 | -
MLCL (1-18:0, 2-16:1, 4-18:1):PC (1-18:0, 2-16:1) acyltransferase, mitochondrial membrane | monolysocardiolipin (1-18:0, 2-16:1, 4-18:1) + phosphatidylcholine (1-18:0, 2-16:1) ⇌ cardiolipin (1-18:0, 2-16:1, 3-16:1, 4-18:1) + 1-acylglycerophosphocholine (18:0) | mitochondrial membrane | 2.3.1.23 | TAZ1 | -
MLCL (1-18:0, 2-16:1, 4-18:1):PC (1-18:0, 2-18:1) acyltransferase, mitochondrial membrane | monolysocardiolipin (1-18:0, 2-16:1, 4-18:1) + phosphatidylcholine (1-18:0, 2-18:1) ⇌ 1-acylglycerophosphocholine (18:0) + cardiolipin (1-18:0, 2-16:1, 3-18:1, 4-18:1) | mitochondrial membrane | 2.3.1.23 | TAZ1 | -
MLCL (1-18:1, 2-16:1, 4-18:1):PC (1-18:0, 2-18:1) acyltransferase, mitochondrial membrane | monolysocardiolipin (1-18:1, 2-16:1, 4-18:1) + phosphatidylcholine (1-18:0, 2-18:1) ⇌ 1-acylglycerophosphocholine (18:0) + cardiolipin (1-18:1, 2-16:1, 3-18:1, 4-18:1) | mitochondrial membrane | 2.3.1.23 | TAZ1 | -
MLCL (1-16:0, 2-18:1, 4-16:1):PC (1-18:0, 2-16:1) acyltransferase, mitochondrial membrane | monolysocardiolipin (1-16:0, 2-18:1, 4-16:1) + phosphatidylcholine (1-18:0, 2-16:1) ⇌ cardiolipin (1-16:0, 2-18:1, 3-16:1, 4-16:1) + 1-acylglycerophosphocholine (18:0) | mitochondrial membrane | 2.3.1.23 | TAZ1 | -
CL (1-16:0, 2-18:1, 3-16:1, 4-16:1) phospholipase (1-position), mitochondrial membrane | H2O + cardiolipin (1-16:0, 2-18:1, 3-16:1, 4-16:1) → H+ + palmitate + monolysocardiolipin (2-18:1, 3-16:1, 4-16:1) | mitochondrial membrane | 3.5.1.- | CLD1 | -
MLCL (2-18:1, 3-16:1, 4-16:1):PC (1-16:0, 2-18:1) acyltransferase, mitochondrial membrane | monolysocardiolipin (2-18:1, 3-16:1, 4-16:1) + phosphatidylcholine (1-16:0, 2-18:1) ⇌ 1-acylglycerophosphocholine (16:0) + cardiolipin (1-18:1, 2-18:1, 3-16:1, 4-16:1) | mitochondrial membrane | 2.3.1.23 | TAZ1 | -
MLCL (2-18:1, 3-16:0, 4-16:1):PC (1-16:0, 2-18:1) acyltransferase, mitochondrial membrane | monolysocardiolipin (2-18:1, 3-16:0, 4-16:1) + phosphatidylcholine (1-16:0, 2-18:1) ⇌ 1-acylglycerophosphocholine (16:0) + cardiolipin (1-18:1, 2-18:1, 3-16:0, 4-16:1) | mitochondrial membrane | 2.3.1.23 | TAZ1 | -
MLCL (2-18:1, 3-18:0, 4-16:1):PC (1-16:0, 2-18:1) acyltransferase, mitochondrial membrane | monolysocardiolipin (2-18:1, 3-18:0, 4-16:1) + phosphatidylcholine (1-16:0, 2-18:1) ⇌ 1-acylglycerophosphocholine (16:0) + cardiolipin (1-18:1, 2-18:1, 3-18:0, 4-16:1) | mitochondrial membrane | 2.3.1.23 | TAZ1 | -
MLCL (2-18:1, 3-18:1, 4-16:1):PC (1-16:0, 2-18:1) acyltransferase, mitochondrial membrane | monolysocardiolipin (2-18:1, 3-18:1, 4-16:1) + phosphatidylcholine (1-16:0, 2-18:1) ⇌ 1-acylglycerophosphocholine (16:0) + cardiolipin (1-18:1, 2-18:1, 3-18:1, 4-16:1) | mitochondrial membrane | 2.3.1.23 | TAZ1 | -
MLCL (2-18:1, 3-16:0, 4-18:1):PC (1-16:0, 2-18:1) acyltransferase, mitochondrial membrane | monolysocardiolipin (2-18:1, 3-16:0, 4-18:1) + phosphatidylcholine (1-16:0, 2-18:1) ⇌ 1-acylglycerophosphocholine (16:0) + cardiolipin (1-18:1, 2-18:1, 3-16:0, 4-18:1) | mitochondrial membrane | 2.3.1.23 | TAZ1 | -
MLCL (2-18:1, 3-16:1, 4-18:1):PC (1-16:0, 2-18:1) acyltransferase, mitochondrial membrane | monolysocardiolipin (2-18:1, 3-16:1, 4-18:1) + phosphatidylcholine (1-16:0, 2-18:1) ⇌ 1-acylglycerophosphocholine (16:0) + cardiolipin (1-18:1, 2-18:1, 3-16:1, 4-18:1) | mitochondrial membrane | 2.3.1.23 | TAZ1 | -
MLCL (1-16:0, 2-16:1, 4-18:1):PC (1-16:0, 2-18:1) acyltransferase, mitochondrial membrane | monolysocardiolipin (1-16:0, 2-16:1, 4-18:1) + phosphatidylcholine (1-16:0, 2-18:1) ⇌ 1-acylglycerophosphocholine (16:0) + cardiolipin (1-16:0, 2-16:1, 3-18:1, 4-18:1) | mitochondrial membrane | 2.3.1.23 | TAZ1 | -
MLCL (1-16:1, 2-16:1, 4-18:1):PC (1-16:0, 2-18:1) acyltransferase, mitochondrial membrane | monolysocardiolipin (1-16:1, 2-16:1, 4-18:1) + phosphatidylcholine (1-16:0, 2-18:1) ⇌ 1-acylglycerophosphocholine (16:0) + cardiolipin (1-16:1, 2-16:1, 3-18:1, 4-18:1) | mitochondrial membrane | 2.3.1.23 | TAZ1 | -
MLCL (1-18:0, 2-16:1, 4-18:1):PC (1-16:0, 2-18:1) acyltransferase, mitochondrial membrane | monolysocardiolipin (1-18:0, 2-16:1, 4-18:1) + phosphatidylcholine (1-16:0, 2-18:1) ⇌ 1-acylglycerophosphocholine (16:0) + cardiolipin (1-18:0, 2-16:1, 3-18:1, 4-18:1) | mitochondrial membrane | 2.3.1.23 | TAZ1 | -
MLCL (1-18:1, 2-16:1, 4-18:1):PC (1-16:0, 2-18:1) acyltransferase, mitochondrial membrane | monolysocardiolipin (1-18:1, 2-16:1, 4-18:1) + phosphatidylcholine (1-16:0, 2-18:1) ⇌ 1-acylglycerophosphocholine (16:0) + cardiolipin (1-18:1, 2-16:1, 3-18:1, 4-18:1) | mitochondrial membrane | 2.3.1.23 | TAZ1 | -
MLCL (1-16:0, 2-18:1, 4-16:1):PC (1-16:0, 2-16:1) acyltransferase, mitochondrial membrane | monolysocardiolipin (1-16:0, 2-18:1, 4-16:1) + phosphatidylcholine (1-16:0, 2-16:1) ⇌ cardiolipin (1-16:0, 2-18:1, 3-16:1, 4-16:1) + 1-acylglycerophosphocholine (16:0) | mitochondrial membrane | 2.3.1.23 | TAZ1 | -
MLCL (1-16:0, 2-18:1, 4-16:1):PC (1-16:1, 2-16:1) acyltransferase, mitochondrial membrane | monolysocardiolipin (1-16:0, 2-18:1, 4-16:1) + phosphatidylcholine (1-16:1, 2-16:1) ⇌ cardiolipin (1-16:0, 2-18:1, 3-16:1, 4-16:1) + 1-acylglycerophosphocholine (16:1) | mitochondrial membrane | 2.3.1.23 | TAZ1 | -
MLCL (1-16:0, 2-18:1, 4-16:1):PC (1-18:1, 2-16:1) acyltransferase, mitochondrial membrane | monolysocardiolipin (1-16:0, 2-18:1, 4-16:1) + phosphatidylcholine (1-18:1, 2-16:1) ⇌ cardiolipin (1-16:0, 2-18:1, 3-16:1, 4-16:1) + 1-acylglycerophosphocholine (18:1) | mitochondrial membrane | 2.3.1.23 | TAZ1 | -
MLCL (1-18:0, 2-16:1, 4-18:1):PC (1-18:1, 2-18:1) acyltransferase, mitochondrial membrane | monolysocardiolipin (1-18:0, 2-16:1, 4-18:1) + phosphatidylcholine (1-18:1, 2-18:1) ⇌ 1-acylglycerophosphocholine (18:1) + cardiolipin (1-18:0, 2-16:1, 3-18:1, 4-18:1) | mitochondrial membrane | 2.3.1.23 | TAZ1 | -
MLCL (1-18:1, 2-16:1, 4-18:1):PC (1-18:1, 2-18:1) acyltransferase, mitochondrial membrane | monolysocardiolipin (1-18:1, 2-16:1, 4-18:1) + phosphatidylcholine (1-18:1, 2-18:1) ⇌ 1-acylglycerophosphocholine (18:1) + cardiolipin (1-18:1, 2-16:1, 3-18:1, 4-18:1) | mitochondrial membrane | 2.3.1.23 | TAZ1 | -
MLCL (1-16:0, 2-18:1, 4-16:1):PC (1-18:1, 2-18:1) acyltransferase, mitochondrial membrane | monolysocardiolipin (1-16:0, 2-18:1, 4-16:1) + phosphatidylcholine (1-18:1, 2-18:1) ⇌ cardiolipin (1-16:0, 2-18:1, 3-18:1, 4-16:1) + 1-acylglycerophosphocholine (18:1) | mitochondrial membrane | 2.3.1.23 | TAZ1 | -
CL (1-16:0, 2-18:1, 3-18:1, 4-16:1) phospholipase (1-position), mitochondrial membrane | H2O + cardiolipin (1-16:0, 2-18:1, 3-18:1, 4-16:1) → H+ + palmitate + monolysocardiolipin (2-18:1, 3-18:1, 4-16:1) | mitochondrial membrane | 3.5.1.- | CLD1 | -
MLCL (1-16:0, 2-18:1, 4-16:1):PC (1-16:0, 2-18:1) acyltransferase, mitochondrial membrane | monolysocardiolipin (1-16:0, 2-18:1, 4-16:1) + phosphatidylcholine (1-16:0, 2-18:1) ⇌ cardiolipin (1-16:0, 2-18:1, 3-18:1, 4-16:1) + 1-acylglycerophosphocholine (16:0) | mitochondrial membrane | 2.3.1.23 | TAZ1 | -
MLCL (1-16:0, 2-18:1, 4-16:1):PC (1-16:1, 2-18:1) acyltransferase, mitochondrial membrane | monolysocardiolipin (1-16:0, 2-18:1, 4-16:1) + phosphatidylcholine (1-16:1, 2-18:1) ⇌ cardiolipin (1-16:0, 2-18:1, 3-18:1, 4-16:1) + 1-acylglycerophosphocholine (16:1) | mitochondrial membrane | 2.3.1.23 | TAZ1 | -
MLCL (1-16:0, 2-18:1, 4-16:1):PC (1-18:0, 2-18:1) acyltransferase, mitochondrial membrane | monolysocardiolipin (1-16:0, 2-18:1, 4-16:1) + phosphatidylcholine (1-18:0, 2-18:1) ⇌ cardiolipin (1-16:0, 2-18:1, 3-18:1, 4-16:1) + 1-acylglycerophosphocholine (18:0) | mitochondrial membrane | 2.3.1.23 | TAZ1 | -
MLCL (1-16:0, 2-18:1, 4-18:1):PC (1-18:0, 2-16:1) acyltransferase, mitochondrial membrane | monolysocardiolipin (1-16:0, 2-18:1, 4-18:1) + phosphatidylcholine (1-18:0, 2-16:1) ⇌ cardiolipin (1-16:0, 2-18:1, 3-16:1, 4-18:1) + 1-acylglycerophosphocholine (18:0) | mitochondrial membrane | 2.3.1.23 | TAZ1 | -
CL (1-16:0, 2-18:1, 3-16:1, 4-18:1) phospholipase (1-position), mitochondrial membrane | H2O + cardiolipin (1-16:0, 2-18:1, 3-16:1, 4-18:1) → H+ + palmitate + monolysocardiolipin (2-18:1, 3-16:1, 4-18:1) | mitochondrial membrane | 3.5.1.- | CLD1 | -
MLCL (2-18:1, 3-16:1, 4-18:1):PC (1-16:1, 2-18:1) acyltransferase, mitochondrial membrane | monolysocardiolipin (2-18:1, 3-16:1, 4-18:1) + phosphatidylcholine (1-16:1, 2-18:1) ⇌ 1-acylglycerophosphocholine (16:1) + cardiolipin (1-18:1, 2-18:1, 3-16:1, 4-18:1) | mitochondrial membrane | 2.3.1.23 | TAZ1 | -
MLCL (2-18:1, 3-16:0, 4-18:1):PC (1-16:1, 2-18:1) acyltransferase, mitochondrial membrane | monolysocardiolipin (2-18:1, 3-16:0, 4-18:1) + phosphatidylcholine (1-16:1, 2-18:1) ⇌ 1-acylglycerophosphocholine (16:1) + cardiolipin (1-18:1, 2-18:1, 3-16:0, 4-18:1) | mitochondrial membrane | 2.3.1.23 | TAZ1 | -
MLCL (1-16:0, 2-16:1, 4-18:1):PC (1-16:1, 2-18:1) acyltransferase, mitochondrial membrane | monolysocardiolipin (1-16:0, 2-16:1, 4-18:1) + phosphatidylcholine (1-16:1, 2-18:1) ⇌ 1-acylglycerophosphocholine (16:1) + cardiolipin (1-16:0, 2-16:1, 3-18:1, 4-18:1) | mitochondrial membrane | 2.3.1.23 | TAZ1 | -
MLCL (1-16:1, 2-16:1, 4-18:1):PC (1-16:1, 2-18:1) acyltransferase, mitochondrial membrane | monolysocardiolipin (1-16:1, 2-16:1, 4-18:1) + phosphatidylcholine (1-16:1, 2-18:1) ⇌ 1-acylglycerophosphocholine (16:1) + cardiolipin (1-16:1, 2-16:1, 3-18:1, 4-18:1) | mitochondrial membrane | 2.3.1.23 | TAZ1 | -
MLCL (1-18:0, 2-16:1, 4-18:1):PC (1-16:1, 2-18:1) acyltransferase, mitochondrial membrane | monolysocardiolipin (1-18:0, 2-16:1, 4-18:1) + phosphatidylcholine (1-16:1, 2-18:1) ⇌ 1-acylglycerophosphocholine (16:1) + cardiolipin (1-18:0, 2-16:1, 3-18:1, 4-18:1) | mitochondrial membrane | 2.3.1.23 | TAZ1 | -
MLCL (1-18:1, 2-16:1, 4-18:1):PC (1-16:1, 2-18:1) acyltransferase, mitochondrial membrane | monolysocardiolipin (1-18:1, 2-16:1, 4-18:1) + phosphatidylcholine (1-16:1, 2-18:1) ⇌ 1-acylglycerophosphocholine (16:1) + cardiolipin (1-18:1, 2-16:1, 3-18:1, 4-18:1) | mitochondrial membrane | 2.3.1.23 | TAZ1 | -
MLCL (1-16:0, 2-18:1, 4-18:1):PC (1-16:1, 2-16:1) acyltransferase, mitochondrial membrane | monolysocardiolipin (1-16:0, 2-18:1, 4-18:1) + phosphatidylcholine (1-16:1, 2-16:1) ⇌ cardiolipin (1-16:0, 2-18:1, 3-16:1, 4-18:1) + 1-acylglycerophosphocholine (16:1) | mitochondrial membrane | 2.3.1.23 | TAZ1 | -
MLCL (1-16:0, 2-18:1, 4-18:1):PC (1-16:0, 2-16:1) acyltransferase, mitochondrial membrane | monolysocardiolipin (1-16:0, 2-18:1, 4-18:1) + phosphatidylcholine (1-16:0, 2-16:1) ⇌ cardiolipin (1-16:0, 2-18:1, 3-16:1, 4-18:1) + 1-acylglycerophosphocholine (16:0) | mitochondrial membrane | 2.3.1.23 | TAZ1 | -
MLCL (1-16:0, 2-18:1, 4-18:1):PC (1-18:1, 2-16:1) acyltransferase, mitochondrial membrane | monolysocardiolipin (1-16:0, 2-18:1, 4-18:1) + phosphatidylcholine (1-18:1, 2-16:1) ⇌ cardiolipin (1-16:0, 2-18:1, 3-16:1, 4-18:1) + 1-acylglycerophosphocholine (18:1) | mitochondrial membrane | 2.3.1.23 | TAZ1 | -
MLCL (1-16:0, 2-18:1, 4-18:1):PC (1-18:1, 2-18:1) acyltransferase, mitochondrial membrane | monolysocardiolipin (1-16:0, 2-18:1, 4-18:1) + phosphatidylcholine (1-18:1, 2-18:1) ⇌ 1-acylglycerophosphocholine (18:1) + cardiolipin (1-16:0, 2-18:1, 3-18:1, 4-18:1) | mitochondrial membrane | 2.3.1.23 | TAZ1 | -
MLCL (1-16:1, 2-18:1, 4-18:1):PC (1-18:1, 2-18:1) acyltransferase, mitochondrial membrane | monolysocardiolipin (1-16:1, 2-18:1, 4-18:1) + phosphatidylcholine (1-18:1, 2-18:1) ⇌ 1-acylglycerophosphocholine (18:1) + cardiolipin (1-16:1, 2-18:1, 3-18:1, 4-18:1) | mitochondrial membrane | 2.3.1.23 | TAZ1 | -
MLCL (1-16:1, 2-18:1, 4-18:1):PC (1-16:0, 2-18:1) acyltransferase, mitochondrial membrane | monolysocardiolipin (1-16:1, 2-18:1, 4-18:1) + phosphatidylcholine (1-16:0, 2-18:1) ⇌ 1-acylglycerophosphocholine (16:0) + cardiolipin (1-16:1, 2-18:1, 3-18:1, 4-18:1) | mitochondrial membrane | 2.3.1.23 | TAZ1 | -
MLCL (1-16:0, 2-18:1, 4-18:1):PC (1-16:0, 2-18:1) acyltransferase, mitochondrial membrane | monolysocardiolipin (1-16:0, 2-18:1, 4-18:1) + phosphatidylcholine (1-16:0, 2-18:1) ⇌ 1-acylglycerophosphocholine (16:0) + cardiolipin (1-16:0, 2-18:1, 3-18:1, 4-18:1) | mitochondrial membrane | 2.3.1.23 | TAZ1 | -
MLCL (1-16:0, 2-18:1, 4-18:1):PC (1-16:1, 2-18:1) acyltransferase, mitochondrial membrane | monolysocardiolipin (1-16:0, 2-18:1, 4-18:1) + phosphatidylcholine (1-16:1, 2-18:1) ⇌ 1-acylglycerophosphocholine (16:1) + cardiolipin (1-16:0, 2-18:1, 3-18:1, 4-18:1) | mitochondrial membrane | 2.3.1.23 | TAZ1 | -
MLCL (1-16:1, 2-18:1, 4-18:1):PC (1-16:1, 2-18:1) acyltransferase, mitochondrial membrane | monolysocardiolipin (1-16:1, 2-18:1, 4-18:1) + phosphatidylcholine (1-16:1, 2-18:1) ⇌ 1-acylglycerophosphocholine (16:1) + cardiolipin (1-16:1, 2-18:1, 3-18:1, 4-18:1) | mitochondrial membrane | 2.3.1.23 | TAZ1 | -
MLCL (1-16:1, 2-18:1, 4-18:1):PC (1-18:0, 2-18:1) acyltransferase, mitochondrial membrane | monolysocardiolipin (1-16:1, 2-18:1, 4-18:1) + phosphatidylcholine (1-18:0, 2-18:1) ⇌ 1-acylglycerophosphocholine (18:0) + cardiolipin (1-16:1, 2-18:1, 3-18:1, 4-18:1) | mitochondrial membrane | 2.3.1.23 | TAZ1 | -
MLCL (1-16:0, 2-18:1, 4-18:1):PC (1-18:0, 2-18:1) acyltransferase, mitochondrial membrane | monolysocardiolipin (1-16:0, 2-18:1, 4-18:1) + phosphatidylcholine (1-18:0, 2-18:1) ⇌ 1-acylglycerophosphocholine (18:0) + cardiolipin (1-16:0, 2-18:1, 3-18:1, 4-18:1) | mitochondrial membrane | 2.3.1.23 | TAZ1 | -
CL (1-16:0, 2-16:1, 3-16:0, 4-16:1) phospholipase (3-position), mitochondrial membrane | H2O + cardiolipin (1-16:0, 2-16:1, 3-16:0, 4-16:1) → H+ + palmitate + monolysocardiolipin (1-16:0, 2-16:1, 4-16:1) | mitochondrial membrane | 3.5.1.- | CLD1 | -
CL synthase (1-16:1, 2-16:1, 3-16:0, 4-16:1), mitochondrial membrane | CDP-diacylglycerol (1-16:1, 2-16:1) + phosphatidylglycerol (1-16:0, 2-16:1) → H+ + CMP + cardiolipin (1-16:1, 2-16:1, 3-16:0, 4-16:1) | mitochondrial membrane | 2.7.8.41 | CRD1 | -
CL synthase (1-18:0, 2-16:1, 3-16:0, 4-16:1), mitochondrial membrane | CDP-diacylglycerol (1-18:0, 2-16:1) + phosphatidylglycerol (1-16:0, 2-16:1) → H+ + CMP + cardiolipin (1-18:0, 2-16:1, 3-16:0, 4-16:1) | mitochondrial membrane | 2.7.8.41 | CRD1 | -
CL (1-18:0, 2-16:1, 3-16:0, 4-16:1) phospholipase (1-position), mitochondrial membrane | H2O + cardiolipin (1-18:0, 2-16:1, 3-16:0, 4-16:1) → H+ + monolysocardiolipin (2-16:1, 3-16:0, 4-16:1) + stearate | mitochondrial membrane | 3.5.1.- | CLD1 | -
CL (1-18:0, 2-16:1, 3-16:0, 4-16:1) phospholipase (3-position), mitochondrial membrane | H2O + cardiolipin (1-18:0, 2-16:1, 3-16:0, 4-16:1) → H+ + palmitate + monolysocardiolipin (1-18:0, 2-16:1, 4-16:1) | mitochondrial membrane | 3.5.1.- | CLD1 | -
CL synthase (1-18:1, 2-16:1, 3-16:0, 4-16:1), mitochondrial membrane | CDP-diacylglycerol (1-18:1, 2-16:1) + phosphatidylglycerol (1-16:0, 2-16:1) → H+ + CMP + cardiolipin (1-18:1, 2-16:1, 3-16:0, 4-16:1) | mitochondrial membrane | 2.7.8.41 | CRD1 | -
CL synthase (1-16:0, 2-18:1, 3-16:0, 4-16:1), mitochondrial membrane | CDP-diacylglycerol (1-16:0, 2-18:1) + phosphatidylglycerol (1-16:0, 2-16:1) → H+ + CMP + cardiolipin (1-16:0, 2-18:1, 3-16:0, 4-16:1) | mitochondrial membrane | 2.7.8.41 | CRD1 | -
CL (1-16:0, 2-18:1, 3-16:0, 4-16:1) phospholipase (1-position), mitochondrial membrane | H2O + cardiolipin (1-16:0, 2-18:1, 3-16:0, 4-16:1) → H+ + palmitate + monolysocardiolipin (2-18:1, 3-16:0, 4-16:1) | mitochondrial membrane | 3.5.1.- | CLD1 | -
CL (1-16:0, 2-18:1, 3-16:0, 4-16:1) phospholipase (3-position), mitochondrial membrane | H2O + cardiolipin (1-16:0, 2-18:1, 3-16:0, 4-16:1) → H+ + palmitate + monolysocardiolipin (1-16:0, 2-18:1, 4-16:1) | mitochondrial membrane | 3.5.1.- | CLD1 | -
CL synthase (1-16:1, 2-18:1, 3-16:0, 4-16:1), mitochondrial membrane | CDP-diacylglycerol (1-16:1, 2-18:1) + phosphatidylglycerol (1-16:0, 2-16:1) → H+ + CMP + cardiolipin (1-16:1, 2-18:1, 3-16:0, 4-16:1) | mitochondrial membrane | 2.7.8.41 | CRD1 | -
PG phospholipase C (1-16:0, 2-16:1), mitochondrial membrane | H2O + phosphatidylglycerol (1-16:0, 2-16:1) → H+ + glycerol 3-phosphate + diglyceride (1-16:0, 2-16:1) | mitochondrial membrane | 3.1.4.- | PGC1 | -
phosphatidylglycerolphosphate synthase (1-16:1, 2-16:1), mitochondrial membrane | CDP-diacylglycerol (1-16:1, 2-16:1) + glycerol 3-phosphate → H+ + CMP + 3-(3-sn-phosphatidyl)-sn-glycerol 1-phosphate (1-16:1, 2-16:1) | mitochondrial membrane | 2.7.8.5 | PGS1 | -
PGP phosphatase (1-16:1, 2-16:1), mitochondrial membrane | 3-(3-sn-phosphatidyl)-sn-glycerol 1-phosphate (1-16:1, 2-16:1) + H2O → phosphate + phosphatidylglycerol (1-16:1, 2-16:1) | mitochondrial membrane | 3.1.3.27 | GEP4 | -
CL synthase (1-16:0, 2-16:1, 3-16:1, 4-16:1), mitochondrial membrane | CDP-diacylglycerol (1-16:0, 2-16:1) + phosphatidylglycerol (1-16:1, 2-16:1) → H+ + CMP + cardiolipin (1-16:0, 2-16:1, 3-16:1, 4-16:1) | mitochondrial membrane | 2.7.8.41 | CRD1 | -
CL synthase (1-16:1, 2-16:1, 3-16:1, 4-16:1), mitochondrial membrane | CDP-diacylglycerol (1-16:1, 2-16:1) + phosphatidylglycerol (1-16:1, 2-16:1) → H+ + CMP + cardiolipin (1-16:1, 2-16:1, 3-16:1, 4-16:1) | mitochondrial membrane | 2.7.8.41 | CRD1 | -
CL synthase (1-18:0, 2-16:1, 3-16:1, 4-16:1), mitochondrial membrane | CDP-diacylglycerol (1-18:0, 2-16:1) + phosphatidylglycerol (1-16:1, 2-16:1) → H+ + CMP + cardiolipin (1-18:0, 2-16:1, 3-16:1, 4-16:1) | mitochondrial membrane | 2.7.8.41 | CRD1 | -
CL synthase (1-18:1, 2-16:1, 3-16:1, 4-16:1), mitochondrial membrane | CDP-diacylglycerol (1-18:1, 2-16:1) + phosphatidylglycerol (1-16:1, 2-16:1) → H+ + CMP + cardiolipin (1-18:1, 2-16:1, 3-16:1, 4-16:1) | mitochondrial membrane | 2.7.8.41 | CRD1 | -
CL synthase (1-16:0, 2-18:1, 3-16:1, 4-16:1), mitochondrial membrane | CDP-diacylglycerol (1-16:0, 2-18:1) + phosphatidylglycerol (1-16:1, 2-16:1) → H+ + CMP + cardiolipin (1-16:0, 2-18:1, 3-16:1, 4-16:1) | mitochondrial membrane | 2.7.8.41 | CRD1 | -
CL synthase (1-16:1, 2-18:1, 3-16:1, 4-16:1), mitochondrial membrane | CDP-diacylglycerol (1-16:1, 2-18:1) + phosphatidylglycerol (1-16:1, 2-16:1) → H+ + CMP + cardiolipin (1-16:1, 2-18:1, 3-16:1, 4-16:1) | mitochondrial membrane | 2.7.8.41 | CRD1 | -
PG phospholipase C (1-16:1, 2-16:1), mitochondrial membrane | H2O + phosphatidylglycerol (1-16:1, 2-16:1) → H+ + glycerol 3-phosphate + diglyceride (1-16:1, 2-16:1) | mitochondrial membrane | 3.1.4.- | PGC1 | -
phosphatidylglycerolphosphate synthase (1-18:0, 2-16:1), mitochondrial membrane | CDP-diacylglycerol (1-18:0, 2-16:1) + glycerol 3-phosphate → H+ + CMP + 3-(3-sn-phosphatidyl)-sn-glycerol 1-phosphate (1-18:0, 2-16:1) | mitochondrial membrane | 2.7.8.5 | PGS1 | -
PGP phosphatase (1-18:0, 2-16:1), mitochondrial membrane | 3-(3-sn-phosphatidyl)-sn-glycerol 1-phosphate (1-18:0, 2-16:1) + H2O → phosphate + phosphatidylglycerol (1-18:0, 2-16:1) | mitochondrial membrane | 3.1.3.27 | GEP4 | -
CL synthase (1-16:0, 2-16:1, 3-18:0, 4-16:1), mitochondrial membrane | CDP-diacylglycerol (1-16:0, 2-16:1) + phosphatidylglycerol (1-18:0, 2-16:1) → H+ + CMP + cardiolipin (1-16:0, 2-16:1, 3-18:0, 4-16:1) | mitochondrial membrane | 2.7.8.41 | CRD1 | -
CL (1-16:0, 2-16:1, 3-18:0, 4-16:1) phospholipase (1-position), mitochondrial membrane | H2O + cardiolipin (1-16:0, 2-16:1, 3-18:0, 4-16:1) → H+ + palmitate + monolysocardiolipin (2-16:1, 3-18:0, 4-16:1) | mitochondrial membrane | 3.5.1.- | CLD1 | -
CL (1-16:0, 2-16:1, 3-18:0, 4-16:1) phospholipase (3-position), mitochondrial membrane | H2O + cardiolipin (1-16:0, 2-16:1, 3-18:0, 4-16:1) → H+ + stearate + monolysocardiolipin (1-16:0, 2-16:1, 4-16:1) | mitochondrial membrane | 3.5.1.- | CLD1 | -
CL synthase (1-16:1, 2-16:1, 3-18:0, 4-16:1), mitochondrial membrane | CDP-diacylglycerol (1-16:1, 2-16:1) + phosphatidylglycerol (1-18:0, 2-16:1) → H+ + CMP + cardiolipin (1-16:1, 2-16:1, 3-18:0, 4-16:1) | mitochondrial membrane | 2.7.8.41 | CRD1 | -
CL synthase (1-18:0, 2-16:1, 3-18:0, 4-16:1), mitochondrial membrane | CDP-diacylglycerol (1-18:0, 2-16:1) + phosphatidylglycerol (1-18:0, 2-16:1) → H+ + CMP + cardiolipin (1-18:0, 2-16:1, 3-18:0, 4-16:1) | mitochondrial membrane | 2.7.8.41 | CRD1 | -
CL (1-18:0, 2-16:1, 3-18:0, 4-16:1) phospholipase (1-position), mitochondrial membrane | H2O + cardiolipin (1-18:0, 2-16:1, 3-18:0, 4-16:1) → H+ + monolysocardiolipin (2-16:1, 3-18:0, 4-16:1) + stearate | mitochondrial membrane | 3.5.1.- | CLD1 | -
CL (1-18:0, 2-16:1, 3-18:0, 4-16:1) phospholipase (3-position), mitochondrial membrane | H2O + cardiolipin (1-18:0, 2-16:1, 3-18:0, 4-16:1) → H+ + stearate + monolysocardiolipin (1-18:0, 2-16:1, 4-16:1) | mitochondrial membrane | 3.5.1.- | CLD1 | -
CL synthase (1-18:1, 2-16:1, 3-18:0, 4-16:1), mitochondrial membrane | CDP-diacylglycerol (1-18:1, 2-16:1) + phosphatidylglycerol (1-18:0, 2-16:1) → H+ + CMP + cardiolipin (1-18:1, 2-16:1, 3-18:0, 4-16:1) | mitochondrial membrane | 2.7.8.41 | CRD1 | -
CL synthase (1-16:0, 2-18:1, 3-18:0, 4-16:1), mitochondrial membrane | CDP-diacylglycerol (1-16:0, 2-18:1) + phosphatidylglycerol (1-18:0, 2-16:1) → H+ + CMP + cardiolipin (1-16:0, 2-18:1, 3-18:0, 4-16:1) | mitochondrial membrane | 2.7.8.41 | CRD1 | -
CL (1-16:0, 2-18:1, 3-18:0, 4-16:1) phospholipase (1-position), mitochondrial membrane | H2O + cardiolipin (1-16:0, 2-18:1, 3-18:0, 4-16:1) → H+ + palmitate + monolysocardiolipin (2-18:1, 3-18:0, 4-16:1) | mitochondrial membrane | 3.5.1.- | CLD1 | -
CL (1-16:0, 2-18:1, 3-18:0, 4-16:1) phospholipase (3-position), mitochondrial membrane | H2O + cardiolipin (1-16:0, 2-18:1, 3-18:0, 4-16:1) → H+ + stearate + monolysocardiolipin (1-16:0, 2-18:1, 4-16:1) | mitochondrial membrane | 3.5.1.- | CLD1 | -
CL synthase (1-16:1, 2-18:1, 3-18:0, 4-16:1), mitochondrial membrane | CDP-diacylglycerol (1-16:1, 2-18:1) + phosphatidylglycerol (1-18:0, 2-16:1) → H+ + CMP + cardiolipin (1-16:1, 2-18:1, 3-18:0, 4-16:1) | mitochondrial membrane | 2.7.8.41 | CRD1 | -
PG phospholipase C (1-18:0, 2-16:1), mitochondrial membrane | H2O + phosphatidylglycerol (1-18:0, 2-16:1) → H+ + glycerol 3-phosphate + diglyceride (1-18:0, 2-16:1) | mitochondrial membrane | 3.1.4.- | PGC1 | -
phosphatidylglycerolphosphate synthase (1-18:1, 2-16:1), mitochondrial membrane | CDP-diacylglycerol (1-18:1, 2-16:1) + glycerol 3-phosphate → H+ + CMP + 3-(3-sn-phosphatidyl)-sn-glycerol 1-phosphate (1-18:1, 2-16:1) | mitochondrial membrane | 2.7.8.5 | PGS1 | -
PGP phosphatase (1-18:1, 2-16:1), mitochondrial membrane | 3-(3-sn-phosphatidyl)-sn-glycerol 1-phosphate (1-18:1, 2-16:1) + H2O → phosphate + phosphatidylglycerol (1-18:1, 2-16:1) | mitochondrial membrane | 3.1.3.27 | GEP4 | -
CL synthase (1-16:0, 2-16:1, 3-18:1, 4-16:1), mitochondrial membrane | CDP-diacylglycerol (1-16:0, 2-16:1) + phosphatidylglycerol (1-18:1, 2-16:1) → H+ + CMP + cardiolipin (1-16:0, 2-16:1, 3-18:1, 4-16:1) | mitochondrial membrane | 2.7.8.41 | CRD1 | -
CL synthase (1-16:1, 2-16:1, 3-18:1, 4-16:1), mitochondrial membrane | CDP-diacylglycerol (1-16:1, 2-16:1) + phosphatidylglycerol (1-18:1, 2-16:1) → H+ + CMP + cardiolipin (1-16:1, 2-16:1, 3-18:1, 4-16:1) | mitochondrial membrane | 2.7.8.41 | CRD1 | -
CL synthase (1-18:0, 2-16:1, 3-18:1, 4-16:1), mitochondrial membrane | CDP-diacylglycerol (1-18:0, 2-16:1) + phosphatidylglycerol (1-18:1, 2-16:1) → H+ + CMP + cardiolipin (1-18:0, 2-16:1, 3-18:1, 4-16:1) | mitochondrial membrane | 2.7.8.41 | CRD1 | -
CL synthase (1-18:1, 2-16:1, 3-18:1, 4-16:1), mitochondrial membrane | CDP-diacylglycerol (1-18:1, 2-16:1) + phosphatidylglycerol (1-18:1, 2-16:1) → H+ + CMP + cardiolipin (1-18:1, 2-16:1, 3-18:1, 4-16:1) | mitochondrial membrane | 2.7.8.41 | CRD1 | -
CL synthase (1-16:0, 2-18:1, 3-18:1, 4-16:1), mitochondrial membrane | CDP-diacylglycerol (1-16:0, 2-18:1) + phosphatidylglycerol (1-18:1, 2-16:1) → H+ + CMP + cardiolipin (1-16:0, 2-18:1, 3-18:1, 4-16:1) | mitochondrial membrane | 2.7.8.41 | CRD1 | -
CL synthase (1-16:1, 2-18:1, 3-18:1, 4-16:1), mitochondrial membrane | CDP-diacylglycerol (1-16:1, 2-18:1) + phosphatidylglycerol (1-18:1, 2-16:1) → H+ + CMP + cardiolipin (1-16:1, 2-18:1, 3-18:1, 4-16:1) | mitochondrial membrane | 2.7.8.41 | CRD1 | -
PG phospholipase C (1-18:1, 2-16:1), mitochondrial membrane | H2O + phosphatidylglycerol (1-18:1, 2-16:1) → H+ + glycerol 3-phosphate + diglyceride (1-18:1, 2-16:1) | mitochondrial membrane | 3.1.4.- | PGC1 | -
phosphatidylglycerolphosphate synthase (1-16:0, 2-18:1), mitochondrial membrane | CDP-diacylglycerol (1-16:0, 2-18:1) + glycerol 3-phosphate → H+ + CMP + 3-(3-sn-phosphatidyl)-sn-glycerol 1-phosphate (1-16:0, 2-18:1) | mitochondrial membrane | 2.7.8.5 | PGS1 | -
PGP phosphatase (1-16:0, 2-18:1), mitochondrial membrane | 3-(3-sn-phosphatidyl)-sn-glycerol 1-phosphate (1-16:0, 2-18:1) + H2O → phosphate + phosphatidylglycerol (1-16:0, 2-18:1) | mitochondrial membrane | 3.1.3.27 | GEP4 | -
CL synthase (1-16:0, 2-16:1, 3-16:0, 4-18:1), mitochondrial membrane | CDP-diacylglycerol (1-16:0, 2-16:1) + phosphatidylglycerol (1-16:0, 2-18:1) → H+ + CMP + cardiolipin (1-16:0, 2-16:1, 3-16:0, 4-18:1) | mitochondrial membrane | 2.7.8.41 | CRD1 | -
CL (1-16:0, 2-16:1, 3-16:0, 4-18:1) phospholipase (1-position), mitochondrial membrane | H2O + cardiolipin (1-16:0, 2-16:1, 3-16:0, 4-18:1) → H+ + palmitate + monolysocardiolipin (2-16:1, 3-16:0, 4-18:1) | mitochondrial membrane | 3.5.1.- | CLD1 | -
CL (1-16:0, 2-16:1, 3-16:0, 4-18:1) phospholipase (3-position), mitochondrial membrane | H2O + cardiolipin (1-16:0, 2-16:1, 3-16:0, 4-18:1) → H+ + palmitate + monolysocardiolipin (1-16:0, 2-16:1, 4-18:1) | mitochondrial membrane | 3.5.1.- | CLD1 | -
CL synthase (1-16:1, 2-16:1, 3-16:0, 4-18:1), mitochondrial membrane | CDP-diacylglycerol (1-16:1, 2-16:1) + phosphatidylglycerol (1-16:0, 2-18:1) → H+ + CMP + cardiolipin (1-16:1, 2-16:1, 3-16:0, 4-18:1) | mitochondrial membrane | 2.7.8.41 | CRD1 | -
CL synthase (1-18:0, 2-16:1, 3-16:0, 4-18:1), mitochondrial membrane | CDP-diacylglycerol (1-18:0, 2-16:1) + phosphatidylglycerol (1-16:0, 2-18:1) → H+ + CMP + cardiolipin (1-18:0, 2-16:1, 3-16:0, 4-18:1) | mitochondrial membrane | 2.7.8.41 | CRD1 | -